filtered-Reactions.tbl (DriesClose/Validation-PaRMMoSaHN): coenzyme M biosynthesis II
Organism: an organism or community that the file does not name
7 reactions and 1 gene.

1. L-Aspartate:2-oxoglutarate aminotransferase (rxn00260_c0), EC 2.6.1.1
   2-Oxoglutarate + L-Aspartate ⇌ L-Glutamate + Oxaloacetate  (cytosol)
   Genes: BPNJPA_14310

2. L-Phenylalanine:2-oxoglutarate aminotransferase (rxn00493_c0), EC 2.6.1.1, 2.6.1.57, 2.6.1.27
   2-Oxoglutarate + L-Phenylalanine ⇌ L-Glutamate + Phenylpyruvate  (cytosol)
   Genes: BPNJPA_14310

3. L-Tyrosine:2-oxoglutarate aminotransferase (rxn00527_c0), EC 2.6.1.1
   2-Oxoglutarate + L-Tyrosine ⇌ L-Glutamate + p-hydroxyphenylpyruvate  (cytosol)
   Genes: BPNJPA_14310

4. L-Cysteine:2-oxoglutarate aminotransferase (rxn00647_c0), EC 2.6.1.1
   2-Oxoglutarate + L-Cysteine ⇌ L-Glutamate + Mercaptopyruvate  (cytosol)
   Genes: BPNJPA_14310

5. L-Cysteate:2-oxoglutarate aminotransferase (rxn01757_c0), EC 2.6.1.1
   2-Oxoglutarate + L-Cysteate ⇌ L-Glutamate + 3-Sulfopyruvate  (cytosol)
   Genes: BPNJPA_14310

6. 3-Sulfino-L-alanine:2-oxoglutarate aminotransferase (rxn01906_c0), EC 2.6.1.1
   2-Oxoglutarate + 3-Sulfinoalanine ⇌ L-Glutamate + 3-Sulfinopyruvate  (cytosol)
   Genes: BPNJPA_14310

7. L-erythro-4-Hydroxyglutamate:2-oxoglutarate aminotransferase (rxn15507_c0), EC 2.6.1.1
   2-Oxoglutarate + (2S,4R)-2-amino-4-hydroxypentanedioate ⇌ L-Glutamate + (2R)-2-hydroxy-4-oxopentanedioate  (cytosol)
   Genes: BPNJPA_14310